Purine metabolism in Bacillus subtilis subsp. subtilis str. 168
Subsystem of iBsu1147_modify-checkpoint (tibbdc/ecBSU1), a genome-scale metabolic model of Bacillus subtilis subsp. subtilis str. 168. It holds 13 reactions and 9 genes.
The model file names no subsystems; reactions are grouped by the subsystem or pathway that their identifiers have in BiGG, VMH, KEGG or MetaCyc, so a group may be only a fragment of its pathway.

1. Adenylate kinase (EC 2.7.4.3)
   AMP + ATP → 2 ADP  (cytosol)
   Genes: adk

2. Nucleoside diphosphate kinase (EC 2.7.4.6)
   ATP + IDP → ADP + ITP  (cytosol)
   Genes: ndk

3. Adenylate kinase (EC 2.7.4.3)
   ATP + dAMP → ADP + dADP  (cytosol)
   Genes: adk

4. Guanine deaminase (EC 3.5.4.3)
   Guanine + H2O + H+ → NH3 + Xanthine  (cytosol)
   Genes: guaN

5. Uricase (EC 1.7.3.3)
   H2O + Oxygen + Urate ⇌ 5-Hydroxyisourate + H2O2  (cytosol)
   Genes: pucL

6. 5-hydroxyisourate hydrolase (HIU hydrolase) (HIUHase) (EC 3.5.2.17) (Transthyretin-related protein) (TRP)
   5-Hydroxyisourate + H2O ⇌ 5-Hydroxy-2-oxo-4-ureido-2,5-dihydro-1H-imidazole-5-carboxylate  (cytosol)
   Genes: pucM

7. rxn04456
   5-Hydroxy-2-oxo-4-ureido-2,5-dihydro-1H-imidazole-5-carboxylate + H+ → Allantoin + CO2  (cytosol)

8. Allantoinase (EC 3.5.2.5)
   Allantoin + H2O ⇌ Allantoate + H+  (cytosol)
   Genes: pucH

9. Allantoate amidohydrolase (EC 3.5.3.9)
   Allantoate + H2O + 2 H+ → CO2 + NH3 + Ureidoglycine  (cytosol)
   Genes: pucF

10. Allantoate amidohydrolase (EC 3.5.3.9)
   H2O + Ureidoglycine ⇌ NH3 + (-)-Ureidoglycolate  (cytosol)
   Genes: pucF

11. Cytosine/purine/uracil/thiamine/allantoin permease family protein
   Allantoin, extracellular [extracellular space] + H+, extracellular [extracellular space] ⇌ Allantoin [cytosol] + H+ [cytosol]
   Genes: pucI

12. rxn04457
   5-Hydroxy-2-oxo-4-ureido-2,5-dihydro-1H-imidazole-5-carboxylate + H+ → (R)(-)-Allantoin + CO2  (cytosol)

13. Phosphoribosylaminoimidazole-succinocarboxamide synthase (EC 6.3.2.6)
   1-(5-Phospho-D-ribosyl)-5-amino-4-imidazolecarboxylate + L-Aspartate + ATP → 1-(5-Phosphoribosyl)-4-(N-succinocarboxamide)-5-aminoimidazole + ADP + 2 H+ + Orthophosphate  (cytosol)
   Genes: purC